Citric Acid Cycle in an organism or community that the file does not name
Subsystem of Empty model structure (CompBtBs/DenoisingFBA), a genome-scale metabolic model of an organism or community that the file does not name. It holds 14 reactions and 22 genes.
The model file names no subsystems; reactions are grouped by the subsystem or pathway that their identifiers have in BiGG, VMH, KEGG or MetaCyc, so a group may be only a fragment of its pathway.

1. ACLY (ACITL), EC 2.3.3.8, 4.1.3.6
   ATPc + citratec + CoAc -> acetylCoAc + ADPc + OAAc + Pic  (cytosol)
   Genes: G_ENSG00000131473

2. MDH1 (MDH), EC 1.1.1.299, 1.1.1.37
   malatec + NADc <-> Hc + NADHc + OAAc  (cytosol)
   Genes: G_ENSG00000014641 or G_ENSG00000138400

3. FH2 (FUM), EC 4.2.1.2
   fumaratec + H2Oc <-> malatec  (cytosol)
   Genes: G_ENSG00000091483

4. cACO (ACONT), EC 4.2.1.3
   citratec <-> isocitratec  (cytosol)
   Genes: G_ENSG00000122729

5. IDH1 (ICDHyr), EC 1.1.1.42
   isocitratec + NADPc -> AKGc + CO2c + NADPHc  (cytosol)
   Genes: G_ENSG00000138413

6. CS (CSm), EC 2.3.3.1, 2.3.3.16, 2.3.3.3
   acetylCoAm + H2Om + OAAm -> citratem + CoAm + Hm  (mitochondrium)
   Genes: G_ENSG00000062485

7. mACO (ACONTm), EC 4.2.1.3
   citratem <-> isocitratem  (mitochondrium)
   Genes: G_ENSG00000100412 or G_ENSG00000122729

8. IDH3 (ICDHxm), EC 1.1.1.286, 1.1.1.41
   isocitratem + NADm -> AKGm + CO2m + NADHm  (mitochondrium)
   Genes: G_ENSG00000067829 and G_ENSG00000101365 and G_ENSG00000166411

9. IDH2 (ICDHym), EC 1.1.1.42
   isocitratem + NADPm <-> AKGm + CO2m + NADPHm  (mitochondrium)
   Genes: G_ENSG00000182054

10. AKGDH (AKGDm), EC 1.2.1.52, 1.2.4.2, 1.8.1.4
   AKGm + CoAm + NADm -> CO2m + NADHm + succinylCoAm  (mitochondrium)
   Genes: G_ENSG00000091140 and G_ENSG00000105953 and G_ENSG00000119689

11. MDH2 (MDHm), EC 1.1.1.299, 1.1.1.37
   malatem + NADm <-> Hm + NADHm + OAAm  (mitochondrium)
   Genes: G_ENSG00000146701

12. SCS (SUCOAS1m), EC 6.2.1.4
   GDPm + Pim + succinylCoAm <-> CoAm + GTPm + succinatem  (mitochondrium)
   Genes: G_ENSG00000163541 and G_ENSG00000172340

13. SDH (SUCD1m), EC 1.3.5.1
   FADm + succinatem <-> FADH2m + fumaratem  (mitochondrium)
   Genes: G_ENSG00000073578 and G_ENSG00000117118 and G_ENSG00000143252 and G_ENSG00000204370

14. FH1 (FUMm), EC 4.2.1.2
   fumaratem + H2Om <-> malatem  (mitochondrium)
   Genes: G_ENSG00000091483

Genes: G_ENSG00000062485, G_ENSG00000100412, G_ENSG00000122729, G_ENSG00000067829, G_ENSG00000101365, G_ENSG00000166411, G_ENSG00000182054, G_ENSG00000091140, G_ENSG00000105953, G_ENSG00000119689, G_ENSG00000163541, G_ENSG00000172340, G_ENSG00000073578, G_ENSG00000117118, G_ENSG00000143252, G_ENSG00000204370, G_ENSG00000091483, G_ENSG00000146701, G_ENSG00000131473, G_ENSG00000014641, G_ENSG00000138400, G_ENSG00000138413